Fructose and mannose metabolism in an organism or community that the file does not name
Subsystem of unknown_taxon_SEED_model (freiburgermsu/CommScores), a genome-scale metabolic model of an organism or community that the file does not name. It holds 8 reactions and 15 genes.
The model file names no subsystems; reactions are grouped by the subsystem or pathway that their identifiers have in BiGG, VMH, KEGG or MetaCyc, so a group may be only a fragment of its pathway.

1. ATP:L-fuculose 1-phosphotransferase, EC 2.7.1.51
   ATP + L-Fuculose => ADP + H+ + L-Fuculose1-phosphate  (cytosol)
   Genes: EA_S1_assembly.RAST.CDS.2357 or EA_S1_assembly.RAST.CDS.2357_mRNA

2. ATP:D-allose 6-phosphotransferase, EC 2.7.1.55
   ATP + D-Allose => ADP + D-Allose 6-phosphate  (cytosol)
   Genes: EA_S1_assembly.RAST.CDS.2327 or EA_S1_assembly.RAST.CDS.2327_mRNA

3. Protein-N(pai)-phosphohistidine:sugar N(pai)-phosphotransferase, EC 2.7.1.69
   L-Sorbose + Protein N-pros-phosphohistidine <=> L-Sorbose 1P + Protein histidine  (cytosol)
   Genes: EA_S1_assembly.RAST.CDS.619

4. ATP:D-fructose-1-phosphate 6-phosphotransferase, EC 2.7.1.56
   ATP + D-fructose-1-phosphate => ADP + H+ + D-fructose-1,6-bisphosphate  (cytosol)
   Genes: EA_S1_assembly.RAST.CDS.794 or EA_S1_assembly.RAST.CDS.794_mRNA

5. D allulose 6 phosphate 3 epimerase, EC 5.1.3.-
   Allulose 6-phosphate <=> H+ + D-fructose-6-phosphate  (cytosol)
   Genes: EA_S1_assembly.RAST.CDS.2326 or EA_S1_assembly.RAST.CDS.2326_mRNA

6. D-sorbitol-6-phosphate:NAD 2-oxidoreductase, EC 1.1.1.140
   NAD + Sorbitol 6-phosphate <=> NADH + H+ + D-fructose-6-phosphate  (cytosol)
   Genes: EA_S1_assembly.RAST.CDS.2217 or EA_S1_assembly.RAST.CDS.2217_mRNA

7. GDP mannose mannophosphohydrolase, EC 3.6.1.-, 3.6.1.21
   H2O + GDP-mannose <=> 2 H+ + GMP + D-Mannose1-phosphate  (cytosol)
   Genes: EA_S1_assembly.RAST.CDS.2824 or EA_S1_assembly.RAST.CDS.2824_mRNA

8. D-Fructose 1-phosphate D-glyceraldehyde-3-phosphate-lyase, EC 4.1.2.13
   D-fructose-1-phosphate <=> Glycerone-phosphate + D-Glyceraldehyde  (cytosol)
   Genes: EA_S1_assembly.RAST.CDS.2292 or EA_S1_assembly.RAST.CDS.2292_mRNA